Pathway: Butanoate metabolism - Thermosynechococcus sp. CL-1
KEGG pathway thec00650
Organism: Thermosynechococcus sp. CL-1 (Prokaryotes > Bacteria > Cyanobacteriota > Thermosynechococcus)
Projected from a reference pathway through KEGG orthologs, so not all of it need apply to this organism.
Only part of this genome's gene assignments is listed here.
Class: Metabolism > Carbohydrate metabolism

## Reactions
  Pyruvate => Acetyl-CoA. Acetyl-CoA + Formate <=> CoA + Pyruvate (R00212, EC 2.3.1.54). Catalysed by formate C-acetyltransferase: pflB (FFX45_01475).
  Pyruvate => (S)-2-Acetolactate. (S)-2-Acetolactate + CO2 <=> 2 Pyruvate (R00226, EC 2.2.1.6). Catalysed by acetolactate synthase I/III small subunit: ilvN (FFX45_01600).
  Butanal => Butanoyl-CoA. Butanal + CoA + NAD+ <=> Butanoyl-CoA + NADH + H+ (R01172, EC 1.2.1.10). Catalysed by acetaldehyde dehydrogenase / alcohol dehydrogenase: adhE (FFX45_11240).
